A KEGG organism pathway
Organism: Dehalococcoides mccartyi VS (Prokaryotes > Bacteria > Chloroflexota > Dehalococcoides)
The steps and any description are KEGG's general ones. This genome's genes are matched to them by orthology.

[Genes]
- ddlA (DhcVS_570): D-alanine--D-alanine ligase [K01921; EC 6.3.2.4]

The pathway described above: Vancomycin resistance - Dehalococcoides mccartyi VS
KEGG pathway dev01502
Class: Human Diseases > Drug resistance: antimicrobial

Vancomycin (VCM) is a glycopeptide antibiotic agent that inhibits the synthesis of peptidolgycan in the production of bacterial cell walls. It is active in most Gram-positive bacteria and acts by binding to the D-Ala-D-Ala C-terminus of pentapeptide, thus blocking the addition of subunits to the peptidoglycan backbone. The resistance to VCM was first described among enterococci in the late 1980s in Europe. Subsequently, vancomycin-resistant enteococci (VRE) have been observed in many countries. The genes encoding resistance are carried on plasmids that can tranfer themselves from cell to cell and on tranponsons that can jump from plamids to the chromosome. Up to now, at least six resistance operon types are characterized, namely VanA, VanB, VanC, VanD, VanE and VanG. The VanA and VanB operons are detected on plasmids or in the chromosome, whereas the rest are found in the chromosome. In addition, Streptomyces, which is non-pathogenic, non-glycopeptide-producing actinomycete, also shows high-level resistance to VCM. In Streptomyces, novel genes (vanK and vanJ) are characterized with no counterparts found in the resistance clusters of pathogenic bacteria. The expression of vancomycin resistance pathway is induced by the VanS-VanR two component system, and D-Ala-D-Lac or D-Ala-D-Ser dipsipeptides are formed in place of D-Ala-D-Ala dipeptide. Thus, VCM cannot bind to pentadepsipeptide[D-Lac] or pentadepsipeptide[D-Ser]. The D-Ala-D-Lac variation shows high levels of resistance to VCM, especially in VanA type, wheras the D-Ala-D-Ser variation shows low levels of resistance. The modified pepidoglycan can interact with cross-linking enzymes (PBPs), thus cell wall is successfully formed.
